Pseudomonas fluorescens PfO-1 (ModelSEED/ProjectNotebooks): Biotin metabolism
Organism: Pseudomonas fluorescens
4 reactions and 5 genes.
The model file names no subsystems; reactions are grouped by the subsystem or pathway that their identifiers have in BiGG, VMH, KEGG or MetaCyc, so a group may be only a fragment of its pathway.

1. Biotin:CoA ligase (AMP-forming) (rxn00792), EC 6.2.1.11, 6.3.4.10, 6.3.4.11
   PPi + Biotinyl-5-AMP -> BIOT + H+ + ATP  (cytosol)
   Genes: peg_5695

2. 6-Carboxyhexanoyl-CoA:L-alanine C-carboxyhexanoyltransferase (rxn02297), EC 2.3.1.47
   Pimeloyl-CoA + H+ + L-Alanine -> 8-Amino-7-oxononanoate + CoA + CO2  (cytosol)
   Genes: peg_4359

3. S-Adenosyl-L-methionine:8-amino-7-oxononanoate aminotransferase (rxn02312), EC 2.6.1.62
   8-Amino-7-oxononanoate + S-Adenosyl-L-methionine <-> 7-8-Diaminononanoate + S-Adenosyl-4-methylthio-2-oxobutanoate  (cytosol)
   Genes: peg_5143 or peg_4868

4. 7,8-Diaminononanoate:carbon-dioxide cyclo-ligase (rxn02277), EC 6.3.3.3
   7-8-Diaminononanoate + ATP + CO2 -> Dethiobiotin + 3 H+ + ADP + Phosphate  (cytosol)
   Genes: peg_4356